1124 (emmaatlls/git_repository_emma): Transport
Organism: an organism or community that the file does not name
117 reactions and 63 genes.
The model file names no subsystems; reactions are grouped by the subsystem or pathway that their identifiers have in BiGG, VMH, KEGG or MetaCyc, so a group may be only a fragment of its pathway.

1. 2 Phosphoglycolate transport inout via proton symport
   2-Phosphoglycolate [extracellular space] + H+ [extracellular space] <-> 2-Phosphoglycolate [cytosol] + H+ [cytosol]
   MetaNetX MNXR94822

2. N acetyl D mannosamine proton symport
   N-Acetyl-D-mannosamine [extracellular space] + H+ [extracellular space] -> N-Acetyl-D-mannosamine [cytosol] + H+ [cytosol]
   MetaNetX MNXR95276

3. Dipeptide transport via ABC system ala-gln
   Ala-Gln [extracellular space] + ATP [cytosol] + H2O [cytosol] -> ADP [cytosol] + Ala-Gln [cytosol] + H+ [cytosol] + Phosphate [cytosol]
   Genes: NDLJNA_01864

4. Dipeptide transport via ABC system ala-gly
   L-alanylglycine [extracellular space] + ATP [cytosol] + H2O [cytosol] -> ADP [cytosol] + L-alanylglycine [cytosol] + H+ [cytosol] + Phosphate [cytosol]
   Genes: NDLJNA_01864

5. Dipeptide transport via ABC system ala-his
   Ala-His [extracellular space] + ATP [cytosol] + H2O [cytosol] -> ADP [cytosol] + Ala-His [cytosol] + H+ [cytosol] + Phosphate [cytosol]
   Genes: NDLJNA_01864

6. Dipeptide transport via ABC system ala-leu
   Ala-Leu [extracellular space] + ATP [cytosol] + H2O [cytosol] -> ADP [cytosol] + Ala-Leu [cytosol] + H+ [cytosol] + Phosphate [cytosol]
   Genes: NDLJNA_01864

7. Dipeptide transport via ABC system ala-thr
   Ala-L-Thr-L [extracellular space] + ATP [cytosol] + H2O [cytosol] -> ADP [cytosol] + Ala-L-Thr-L [cytosol] + H+ [cytosol] + Phosphate [cytosol]
   Genes: NDLJNA_01864

8. L-alanine transport via ABC system
   L-Alanine [extracellular space] + ATP [cytosol] + H2O [cytosol] -> ADP [cytosol] + L-Alanine [cytosol] + H+ [cytosol] + Phosphate [cytosol]
   Genes: NDLJNA_04108
   MetaNetX MNXR95703

9. L-arabinose transport via proton symport
   L-Arabinose [extracellular space] + H+ [extracellular space] -> L-Arabinose [cytosol] + H+ [cytosol]
   Genes: NDLJNA_03993
   MetaNetX MNXR95936

10. L-aspartate transport via ABC system, EC 3.6.3.21
   L-Aspartate [extracellular space] + ATP [cytosol] + H2O [cytosol] -> ADP [cytosol] + L-Aspartate [cytosol] + H+ [cytosol] + Phosphate [cytosol]
   Genes: NDLJNA_04108
   Rhea 29039, 29040; MetaNetX MNXR96103

11. L aspartate reversible transport via proton symport
   L-Aspartate [extracellular space] + H+ [extracellular space] -> L-Aspartate [cytosol] + H+ [cytosol]
   Genes: NDLJNA_01765
   MetaNetX MNXR96106

12. Cytochrome c peroxidase
   2 Ferrocytochrome c C42H53FeN8O6S2 [cytosol] + Hydrogen peroxide [periplasm] -> 2 Ferricytochrome c C42H52FeN8O6S2 [cytosol] + 2 H2O [periplasm]
   Genes: NDLJNA_00694

13. Cadmium transport out via ABC system, EC 3.6.3.3, 3.6.3.46
   ATP [cytosol] + Cadmium [cytosol] + H2O [cytosol] -> ADP [cytosol] + Cadmium [extracellular space] + H+ [cytosol] + Phosphate [cytosol]
   Genes: NDLJNA_01104
   Rhea 12132, 12133; MetaNetX MNXR96495

14. Cadminum transport out via antiport
   Cadmium [cytosol] + H+ [extracellular space] + Potassium [extracellular space] -> Cadmium [extracellular space] + H+ [cytosol] + Potassium [cytosol]
   Genes: NDLJNA_02256
   MetaNetX MNXR96498

15. Potassium transport via uniport (facilitated diffusion)
   Potassium [extracellular space] <-> Potassium [cytosol]
   Genes: NDLJNA_00309 or NDLJNA_03318
   Rhea 29463, 29464; MetaNetX MNXR100950

16. Choline sulfate transport in via ABC system
   ATP [cytosol] + Choline sulfate [extracellular space] + H2O [cytosol] -> ADP [cytosol] + Choline sulfate [cytosol] + H+ [cytosol] + Phosphate [cytosol]
   Genes: NDLJNA_00503
   MetaNetX MNXR96706

17. L-carnitine transport via ABC system
   ATP [cytosol] + L-Carnitine [extracellular space] + H2O [cytosol] -> ADP [cytosol] + L-Carnitine [cytosol] + H+ [cytosol] + Phosphate [cytosol]
   Genes: NDLJNA_00503
   Rhea 38719, 38720; MetaNetX MNXR96905

18. Chromate transport out via proton antiport
   Chromate [cytosol] + H+ [extracellular space] -> Chromate [extracellular space] + H+ [cytosol]
   MetaNetX MNXR96913

19. L-cysteine transport via ABC system, EC 3.6.3.21
   ATP [cytosol] + L-Cysteine [extracellular space] + H2O [cytosol] -> ADP [cytosol] + L-Cysteine [cytosol] + H+ [cytosol] + Phosphate [cytosol]
   Genes: NDLJNA_02844 or NDLJNA_04108
   Rhea 29783, 29784; MetaNetX MNXR97025

20. Major Facilitator(MFS) TCDB:2.A.1.14.6
   Chloride [extracellular space] <-> Chloride [cytosol]
   Genes: NDLJNA_00839 or NDLJNA_03444 or NDLJNA_03891
   Rhea 29823, 29824; MetaNetX MNXR96797

21. Dodecanoate transport via proton symport
   Dodecanoate (n-C12:0) [periplasm] + H+ [periplasm] -> Dodecanoate (n-C12:0) [cytosol] + H+ [cytosol]
   MetaNetX MNXR97210

22. Dipeptide transport via ABC system  ala asp
   Ala L asp L [extracellular space] + ATP [cytosol] + H2O [cytosol] -> ADP [cytosol] + Ala L asp L [cytosol] + H+ [cytosol] + Phosphate [cytosol]
   Genes: NDLJNA_01864
   Rhea 37263, 37264; MetaNetX MNXR97467

23. Dipeptide transport via ABC system  gly glu
   ATP [cytosol] + Gly glu L [extracellular space] + H2O [cytosol] -> ADP [cytosol] + Gly glu L [cytosol] + H+ [cytosol] + Phosphate [cytosol]
   Genes: NDLJNA_01864
   MetaNetX MNXR97468

24. Dipeptide transport via ABC system  met ala
   ATP [cytosol] + H2O [cytosol] + Met L ala L C8H16N2O3S [extracellular space] -> ADP [cytosol] + H+ [cytosol] + Met L ala L C8H16N2O3S [cytosol] + Phosphate [cytosol]
   Genes: NDLJNA_01864
   MetaNetX MNXR97470

25. Dipeptide transport via ABC system  gly asp
   ATP [cytosol] + Gly asp L [extracellular space] + H2O [cytosol] -> ADP [cytosol] + Gly asp L [cytosol] + H+ [cytosol] + Phosphate [cytosol]
   Genes: NDLJNA_01864
   MetaNetX MNXR142734

26. Dipeptide transport via ABC system  gly pro L
   ATP [cytosol] + Gly pro L C7H12N2O3 [extracellular space] + H2O [cytosol] -> ADP [cytosol] + Gly pro L C7H12N2O3 [cytosol] + H+ [cytosol] + Phosphate [cytosol]
   Genes: NDLJNA_01864
   MetaNetX MNXR97472

27. Dipeptide transport via ABC system  cgly
   ATP [cytosol] + Cys Gly [extracellular space] + H2O [cytosol] -> ADP [cytosol] + Cys Gly [cytosol] + H+ [cytosol] + Phosphate [cytosol]
   Genes: NDLJNA_01864
   MetaNetX MNXR96656

28. Dipeptide transport via ABC system  ala glu
   Ala L glu L [extracellular space] + ATP [cytosol] + H2O [cytosol] -> ADP [cytosol] + Ala L glu L [cytosol] + H+ [cytosol] + Phosphate [cytosol]
   Genes: NDLJNA_01864
   MetaNetX MNXR97474

29. Dipeptide transport via ABC system  gly asn
   ATP [cytosol] + Gly asn L [extracellular space] + H2O [cytosol] -> ADP [cytosol] + Gly asn L [cytosol] + H+ [cytosol] + Phosphate [cytosol]
   Genes: NDLJNA_01864
   MetaNetX MNXR97479

30. Iron (II) transport via ABC system
   ATP [cytosol] + Fe2+ [extracellular space] + H2O [cytosol] -> ADP [cytosol] + Fe2+ [cytosol] + H+ [cytosol] + Phosphate [cytosol]
   Genes: NDLJNA_01345 or NDLJNA_02311 or NDLJNA_03170 or NDLJNA_03194 or NDLJNA_04419
   MetaNetX MNXR99504

31. Iron (III) transport via ABC system, EC 3.6.3.30
   ATP [cytosol] + Iron (Fe3+) [extracellular space] + H2O [cytosol] -> ADP [cytosol] + Iron (Fe3+) [cytosol] + H+ [cytosol] + Phosphate [cytosol]
   Genes: NDLJNA_01047 or NDLJNA_01403 or NDLJNA_03033 or NDLJNA_03192
   Rhea 12332, 12333; MetaNetX MNXR99525

32. Iron  III  dicitrate transport via ABC system
   ATP [cytosol] + 2 Citrate [extracellular space] + Iron (Fe3+) [extracellular space] + H2O [cytosol] -> ADP [cytosol] + 2 Citrate [cytosol] + Iron (Fe3+) [cytosol] + H+ [cytosol] + Phosphate [cytosol]
   Genes: NDLJNA_03193
   MetaNetX MNXR99538

33. Fumarate reversible transport via symport
   Fumarate [extracellular space] + H+ [extracellular space] -> Fumarate [cytosol] + H+ [cytosol]
   Genes: NDLJNA_03172 or NDLJNA_03870
   MetaNetX MNXR99713

34. D-galactonate transport via proton symport, reversible
   D-Galactonate [extracellular space] + H+ [extracellular space] -> D-Galactonate [cytosol] + H+ [cytosol]
   Genes: NDLJNA_02808
   Rhea 29835, 29836; MetaNetX MNXR99960

35. D galactose transport in via proton symport
   D-Galactose [extracellular space] + H+ [extracellular space] -> D-Galactose [cytosol] + H+ [cytosol]
   Genes: NDLJNA_01005 or NDLJNA_01883 or NDLJNA_03824 or NDLJNA_03993
   Rhea 29019, 29020; MetaNetX MNXR100026

36. D gluconate transport via proton symport
   D Gluconate [extracellular space] + H+ [extracellular space] -> D Gluconate [cytosol] + H+ [cytosol]
   Genes: NDLJNA_02592
   Rhea 28831, 28832; MetaNetX MNXR100209

37. D-gluconate transport via proton symport, reversible
   D-Gluconate [extracellular space] + H+ [extracellular space] -> D-Gluconate [cytosol] + H+ [cytosol]
   Genes: NDLJNA_02592 or NDLJNA_04138
   Rhea 28831, 28832; MetaNetX MNXR100209

38. D-glucose transport via ABC system, EC 3.6.3.17
   ATP [cytosol] + D-Glucose [extracellular space] + H2O [cytosol] -> ADP [cytosol] + D-Glucose [cytosol] + H+ [cytosol] + Phosphate [cytosol]
   Genes: NDLJNA_02758
   MetaNetX MNXR100236

39. L-glutamine transport via ABC system, EC 3.6.3.21
   ATP [cytosol] + L-Glutamine [extracellular space] + H2O [cytosol] -> ADP [cytosol] + L-Glutamine [cytosol] + H+ [cytosol] + Phosphate [cytosol]
   Genes: NDLJNA_04108 or NDLJNA_04324
   Rhea 29895, 29896; MetaNetX MNXR100258

40. Glucan transport via ATP transporter
   ATP [cytosol] + Beta-1,3/1,4-glucan (Barley, n=6, Glc beta1->3,4 Glc) [extracellular space] + H2O [cytosol] -> ADP [cytosol] + Beta-1,3/1,4-glucan (Barley, n=6, Glc beta1->3,4 Glc) [cytosol] + H+ [cytosol] + Phosphate [cytosol]
   MetaNetX MNXR100279

41. Glucan transport via ATP transporter
   ATP [cytosol] + Beta-1,3/1,4-glucan (Barley, n=4, Glc beta1->3,4 Glc) [extracellular space] + H2O [cytosol] -> ADP [cytosol] + Beta-1,3/1,4-glucan (Barley, n=4, Glc beta1->3,4 Glc) [cytosol] + H+ [cytosol] + Phosphate [cytosol]
   MetaNetX MNXR100280

42. L-glutamate transport via ABC system, EC 3.6.3.21
   ATP [cytosol] + L-Glutamate [extracellular space] + H2O [cytosol] -> ADP [cytosol] + L-Glutamate [cytosol] + H+ [cytosol] + Phosphate [cytosol]
   Genes: NDLJNA_04108
   Rhea 29035, 29036; MetaNetX MNXR100299

43. L glutamate transport via proton symport  reversible
   L-Glutamate [extracellular space] + H+ [extracellular space] -> L-Glutamate [cytosol] + H+ [cytosol]
   Genes: NDLJNA_01765
   MetaNetX MNXR100300

44. Na+/glutamate symport
   L-Glutamate [extracellular space] + Sodium [extracellular space] -> L-Glutamate [cytosol] + Sodium [cytosol]
   Genes: NDLJNA_01765 or NDLJNA_03811
   Rhea 29031, 29032; MetaNetX MNXR100285

45. Glycine betaine transport via ABC system
   ATP [cytosol] + Glycine betaine [extracellular space] + H2O [cytosol] -> ADP [cytosol] + Glycine betaine [cytosol] + H+ [cytosol] + Phosphate [cytosol]
   Genes: NDLJNA_00503 or (NDLJNA_00502 and NDLJNA_04324) or (NDLJNA_00502 and NDLJNA_02225 and NDLJNA_04108)
   Rhea 32783, 32784; MetaNetX MNXR100314

46. Gly-Cys ABC transporters
   ATP [cytosol] + Gly-Cys [extracellular space] + H2O [cytosol] -> ADP [cytosol] + Gly-Cys [cytosol] + Phosphate [cytosol]
   Genes: NDLJNA_01864

47. Dipeptide transport via ABC system gly-gln
   ATP [cytosol] + Gly-Gln [extracellular space] + H2O [cytosol] -> ADP [cytosol] + Gly-Gln [cytosol] + H+ [cytosol] + Phosphate [cytosol]
   Genes: NDLJNA_01864

48. Tripeptide transport
   ATP [cytosol] + Glycine-glycine-glutamine tripeptide [extracellular space] + H2O [cytosol] -> ADP [cytosol] + Glycine-glycine-glutamine tripeptide [cytosol] + H+ [cytosol] + Phosphate [cytosol]
   Genes: NDLJNA_01864

49. Gly-Leu ABC transporters
   ATP [cytosol] + Gly-Leu [extracellular space] + H2O [cytosol] -> ADP [cytosol] + Gly-Leu [cytosol] + Phosphate [cytosol]
   Genes: NDLJNA_01864

50. Dipeptide transport via ABC system gly-met
   ATP [cytosol] + Gly-Met [extracellular space] + H2O [cytosol] -> ADP [cytosol] + Gly-Met [cytosol] + H+ [cytosol] + Phosphate [cytosol]
   Genes: NDLJNA_01864

51. Gly-Phe ABC transporters
   ATP [cytosol] + Gly-Phe [extracellular space] + H2O [cytosol] -> ADP [cytosol] + Gly-Phe [cytosol] + Phosphate [cytosol]
   Genes: NDLJNA_01864

52. Gly-Try ABC transporters
   ATP [cytosol] + Gly-Tyr [extracellular space] + H2O [cytosol] -> ADP [cytosol] + Gly-Tyr [cytosol] + Phosphate [cytosol]
   Genes: NDLJNA_01864

53. Glutathione transport
   ATP [cytosol] + Reduced glutathione [extracellular space] + H2O [cytosol] -> ADP [cytosol] + Reduced glutathione [cytosol] + H+ [cytosol] + Phosphate [cytosol]
   Genes: NDLJNA_02844 or NDLJNA_03170 or NDLJNA_04108

54. H2s transport (diffusion)
   Hydrogen sulfide [cytosol] <-> Hydrogen sulfide [extracellular space]
   Genes: none (spontaneous)
   MetaNetX MNXR100494

55. L-histidine transport via ABC system, EC 3.6.3.21
   ATP [cytosol] + H2O [cytosol] + L-Histidine [extracellular space] -> ADP [cytosol] + H+ [cytosol] + L-Histidine [cytosol] + Phosphate [cytosol]
   Genes: NDLJNA_03170 or NDLJNA_04108
   Rhea 29891, 29892; MetaNetX MNXR100644

56. Hydroquinone transport inout via proton symport
   H+ [extracellular space] + Hydroquinone [extracellular space] <-> H+ [cytosol] + Hydroquinone [cytosol]
   MetaNetX MNXR100703

57. L-isoleucine transport via ABC system
   ATP [cytosol] + H2O [cytosol] + L-Isoleucine [extracellular space] -> ADP [cytosol] + H+ [cytosol] + L-Isoleucine [cytosol] + Phosphate [cytosol]
   Genes: NDLJNA_04108
   Rhea 29819, 29820; MetaNetX MNXR100821

58. Potassium ABC transporter, EC 3.6.3.10, 3.6.3.12
   ATP [cytosol] + H2O [cytosol] + Potassium [extracellular space] -> ADP [cytosol] + H+ [cytosol] + Potassium [cytosol] + Phosphate [cytosol]
   Genes: NDLJNA_01246 or (NDLJNA_01245 and NDLJNA_01246 and NDLJNA_01247)
   Rhea 16777, 16778; MetaNetX MNXR100657

59. L-leucine transport via ABC system
   ATP [cytosol] + H2O [cytosol] + L-Leucine [extracellular space] -> ADP [cytosol] + H+ [cytosol] + L-Leucine [cytosol] + Phosphate [cytosol]
   Genes: NDLJNA_04108
   Rhea 29807, 29808; MetaNetX MNXR101054

60. Laminoribiose transport via ABC-transporter
   ATP [cytosol] + H2O [cytosol] + Laminaribiose [extracellular space] -> ADP [cytosol] + H+ [cytosol] + Laminaribiose [cytosol] + Phosphate [cytosol]
   MetaNetX MNXR101099

61. Tripeptide transport
   ATP [cytosol] + H2O [cytosol] + Lysine-glutamine-glycine tripeptide [extracellular space] -> ADP [cytosol] + H+ [cytosol] + Lysine-glutamine-glycine tripeptide [cytosol] + Phosphate [cytosol]
   Genes: NDLJNA_01864

62. Maltose transport via ABC system, EC 3.6.3.19
   ATP [cytosol] + H2O [cytosol] + Maltose [extracellular space] -> ADP [cytosol] + H+ [cytosol] + Maltose [cytosol] + Phosphate [cytosol]
   Genes: NDLJNA_02758
   Rhea 22132, 22133; MetaNetX MNXR101362

63. L malate reversible transport via proton symport
   H+ [extracellular space] + L-Malate [extracellular space] -> H+ [cytosol] + L-Malate [cytosol]
   Genes: NDLJNA_03172 or NDLJNA_03870
   MetaNetX MNXR101372

64. Namalate symporter
   L-Malate [extracellular space] + Sodium [extracellular space] -> L-Malate [cytosol] + Sodium [cytosol]
   Genes: NDLJNA_03172
   MetaNetX MNXR101368

65. Mannotetraose transport via ABC transporter
   ATP [cytosol] + H2O [cytosol] + Mannotetraose [extracellular space] -> ADP [cytosol] + H+ [cytosol] + Mannotetraose [cytosol] + Phosphate [cytosol]
   MetaNetX MNXR101399

66. D-methionine transport via ABC system
   ATP [cytosol] + H2O [cytosol] + D-Methionine [extracellular space] -> ADP [cytosol] + H+ [cytosol] + D-Methionine [cytosol] + Phosphate [cytosol]
   Genes: NDLJNA_01241 or NDLJNA_02844 or NDLJNA_04108
   Rhea 29767, 29768; MetaNetX MNXR101472

67. L methionine R oxide transport via ABC system
   ATP [cytosol] + H2O [cytosol] + L methionine R oxide [extracellular space] -> ADP [cytosol] + H+ [cytosol] + L methionine R oxide [cytosol] + Phosphate [cytosol]
   Genes: NDLJNA_04108
   MetaNetX MNXR101487

68. L methionine S oxide transport via ABC system
   ATP [cytosol] + H2O [cytosol] + L Methionine S oxide [extracellular space] -> ADP [cytosol] + H+ [cytosol] + L Methionine S oxide [cytosol] + Phosphate [cytosol]
   Genes: NDLJNA_04108
   MetaNetX MNXR101482

69. L-methionine transport via ABC system
   ATP [cytosol] + H2O [cytosol] + L-Methionine [extracellular space] -> ADP [cytosol] + H+ [cytosol] + L-Methionine [cytosol] + Phosphate [cytosol]
   Genes: NDLJNA_01241 or NDLJNA_04108
   Rhea 29779, 29780; MetaNetX MNXR101489

70. Magnesium transport in/out via permease (no H+)
   Magnesium [cytosol] <-> Magnesium [extracellular space]
   Genes: NDLJNA_00393 or NDLJNA_02403 or NDLJNA_03052 or NDLJNA_03147
   Rhea 29827, 29828; MetaNetX MNXR101507

71. Manganese transport via ABC system, EC 3.6.3.35
   ATP [cytosol] + H2O [cytosol] + Manganese [extracellular space] -> ADP [cytosol] + H+ [cytosol] + Manganese [cytosol] + Phosphate [cytosol]
   Genes: NDLJNA_01403 or NDLJNA_03889
   Rhea 17365, 17366; MetaNetX MNXR101680

72. Manganese transport in via proton symport
   H+ [extracellular space] + Manganese [extracellular space] -> H+ [cytosol] + Manganese [cytosol]
   Genes: NDLJNA_02335
   Rhea 29007, 29008; MetaNetX MNXR101681

73. Nitrite transport out via proton antiport
   H+ [extracellular space] + Nitrite [cytosol] -> H+ [cytosol] + Nitrite [extracellular space]
   Genes: NDLJNA_04431
   Rhea 28979, 28980; MetaNetX MNXR101985

74. Octadecenoate transport via proton symport
   H+ [periplasm] + Octadecenoate (n-C18:1) [periplasm] -> H+ [cytosol] + Octadecenoate (n-C18:1) [cytosol]
   MetaNetX MNXR102143

75. Inorganic diphosphatase (sodium translocation)
   H2O [cytosol] + Sodium [cytosol] + Diphosphate [cytosol] -> H+ [cytosol] + Sodium [extracellular space] + 2 Phosphate [cytosol]
   Genes: NDLJNA_01797
   MetaNetX MNXR103072

76. L-proline transport via ABC system
   ATP [cytosol] + H2O [cytosol] + L-Proline [extracellular space] -> ADP [cytosol] + H+ [cytosol] + Phosphate [cytosol] + L-Proline [cytosol]
   Genes: NDLJNA_00502 or NDLJNA_03170 or NDLJNA_04108
   Rhea 29815, 29816; MetaNetX MNXR103210

77. Putrescine transport via ABC system, EC 3.6.3.31
   ATP [cytosol] + H2O [cytosol] + Putrescine [extracellular space] -> ADP [cytosol] + H+ [cytosol] + Phosphate [cytosol] + Putrescine [cytosol]
   Genes: NDLJNA_01403 or NDLJNA_03033
   Rhea 29995, 29996; MetaNetX MNXR103338

78. Raffinose transport in via proton symport
   H+ [extracellular space] + Raffinose [extracellular space] -> H+ [cytosol] + Raffinose [cytosol]
   MetaNetX MNXR103416

79. L-rhamnose transport (ATP-dependent)
   ATP [cytosol] + H2O [cytosol] + L-Rhamnose [extracellular space] -> ADP [cytosol] + H+ [cytosol] + Phosphate [cytosol] + L-Rhamnose [cytosol]
   Genes: NDLJNA_03170
   MetaNetX MNXR104040

80. Nicotinamide riboside transport
   N Ribosylnicotinamide [periplasm] -> N Ribosylnicotinamide [cytosol]
   Rhea 33163, 33164; MetaNetX MNXR104059

81. Tripeptide transport
   ATP [cytosol] + H2O [cytosol] + Serine-glutamine-glycine tripeptide [extracellular space] -> ADP [cytosol] + H+ [cytosol] + Phosphate [cytosol] + Serine-glutamine-glycine tripeptide [cytosol]
   Genes: NDLJNA_01864

82. SKMt2
   H+ [extracellular space] + Shikimate [extracellular space] -> H+ [cytosol] + Shikimate [cytosol]
   Genes: NDLJNA_03384
   Rhea 28971, 28972; MetaNetX MNXR104393

83. Siderophore Mediated Iron Acquisition: Staphyloferrin A transport via ABC
   ATP [cytosol] + H2O [cytosol] + Iron bound extracellular staphyloferrin B [extracellular space] -> ADP [cytosol] + Fe2+ [cytosol] + H+ [cytosol] + Phosphate [cytosol] + Staphyloferrin B [cytosol]
   Genes: NDLJNA_03194

84. STFRNBt
   Staphyloferrin B [cytosol] -> Staphyloferrin B [extracellular space]
   Genes: NDLJNA_01005

85. Siderophore Mediated Iron Acquisition: Staphyloferrin B transport via ABC
   ATP [cytosol] + H2O [cytosol] + Iron bound extracellular staphyloferrin A [extracellular space] -> ADP [cytosol] + Fe2+ [cytosol] + H+ [cytosol] + Phosphate [cytosol] + Staphyloferrin A [cytosol]
   Genes: NDLJNA_03194

86. Siderophore Mediated Iron Acquisition: Staphyloferrin A export
   ATP [cytosol] + H2O [cytosol] + Staphyloferrin A [cytosol] -> ADP [cytosol] + H+ [cytosol] + Phosphate [cytosol] + Staphyloferrin A [extracellular space]
   Genes: NDLJNA_03194

87. STFRNAt
   Staphyloferrin A [cytosol] -> Staphyloferrin A [extracellular space]
   Genes: NDLJNA_02023

88. Sulfate transport in via proton symport
   H+ [extracellular space] + Sulfate [extracellular space] -> H+ [cytosol] + Sulfate [cytosol]
   Genes: NDLJNA_01425
   Rhea 28574, 28575; MetaNetX MNXR104466

89. Spermidine transport via ABC system, EC 3.6.3.31
   ATP [cytosol] + H2O [cytosol] + Spermidine [extracellular space] -> ADP [cytosol] + H+ [cytosol] + Phosphate [cytosol] + Spermidine [cytosol]
   Genes: NDLJNA_01403 or NDLJNA_03033
   Rhea 29999, 30000; MetaNetX MNXR104494

90. Sulfur diffusion
   Sulfur [extracellular space] <-> Sulfur [cytosol]
   Genes: none (spontaneous)
   MetaNetX MNXR138845

91. Taurine transport via ABC system, EC 3.6.3.36
   ATP [cytosol] + H2O [cytosol] + Taurine [extracellular space] -> ADP [cytosol] + H+ [cytosol] + Phosphate [cytosol] + Taurine [cytosol]
   Genes: NDLJNA_04527
   Rhea 14613, 14614; MetaNetX MNXR104732

92. Thiosulfate permease
   H+ [extracellular space] + Thiosulfate [extracellular space] -> H+ [cytosol] + Thiosulfate [cytosol]
   Genes: NDLJNA_03485

93. L-valine transport via ABC system
   ATP [cytosol] + H2O [cytosol] + L-Valine [extracellular space] -> ADP [cytosol] + H+ [cytosol] + Phosphate [cytosol] + L-Valine [cytosol]
   Genes: NDLJNA_04108
   Rhea 29803, 29804; MetaNetX MNXR105187

94. Xylotriose ABC transport
   ATP [cytosol] + H2O [cytosol] + Xylotriose [extracellular space] -> ADP [cytosol] + H+ [cytosol] + Phosphate [cytosol] + Xylotriose [cytosol]
   MetaNetX MNXR105250

95. Oligo-xylan ABC transport
   ATP [cytosol] + H2O [cytosol] + Xylan (4 backbone units, 1 glcur side chain) [extracellular space] -> ADP [cytosol] + H+ [cytosol] + Phosphate [cytosol] + Xylan (4 backbone units, 1 glcur side chain) [cytosol]
   MetaNetX MNXR105251

96. Xylobiose ABC transport
   ATP [cytosol] + H2O [cytosol] + Xylobiose [extracellular space] -> ADP [cytosol] + H+ [cytosol] + Phosphate [cytosol] + Xylobiose [cytosol]
   MetaNetX MNXR105252

97. D-xylose transport via ABC system
   ATP [cytosol] + H2O [cytosol] + D-Xylose [extracellular space] -> ADP [cytosol] + H+ [cytosol] + Phosphate [cytosol] + D-Xylose [cytosol]
   Genes: NDLJNA_04248
   Rhea 29899, 29900; MetaNetX MNXR105268

98. D-xylose transport in via proton symport
   H+ [extracellular space] + D-Xylose [extracellular space] -> H+ [cytosol] + D-Xylose [cytosol]
   Genes: NDLJNA_03993
   Rhea 28959, 28960; MetaNetX MNXR105271

99. Acetoin transport via ABC system
   R Acetoin [extracellular space] + ATP [cytosol] + H2O [cytosol] -> R Acetoin [cytosol] + ADP [cytosol] + H+ [cytosol] + Phosphate [cytosol]
   Genes: NDLJNA_01606
   MetaNetX MNXR95424

100. Acetoin efflux  via ABC system
   R Acetoin [cytosol] + ATP [cytosol] + H2O [cytosol] -> R Acetoin [extracellular space] + ADP [cytosol] + H+ [cytosol] + Phosphate [cytosol]
   Genes: NDLJNA_01606
   MetaNetX MNXR95425

101. Choline transport via ABC system
   ATP [cytosol] + Choline [extracellular space] + H2O [cytosol] -> ADP [cytosol] + Choline [cytosol] + H+ [cytosol] + Phosphate [cytosol]
   Genes: NDLJNA_00503 or (NDLJNA_00502 and NDLJNA_04324) or (NDLJNA_00502 and NDLJNA_02225 and NDLJNA_04108)
   Rhea 38715, 38716; MetaNetX MNXR96691

102. T00114b
   ATP [cytosol] + Choline [cytosol] + H2O [cytosol] -> ADP [cytosol] + Choline [extracellular space] + H+ [cytosol] + Phosphate [cytosol]

103. Cobalt (Co+2) transport via diffusion (extracellular to cytoplasm)
   Co2+ [cytosol] <-> Co2+ [extracellular space]
   Genes: NDLJNA_00393 or NDLJNA_03052 or NDLJNA_03147
   Rhea 28578, 28579; MetaNetX MNXR96821

104. Cobalt transport via ABC system
   ATP [cytosol] + Co2+ [extracellular space] + H2O [cytosol] -> ADP [cytosol] + Co2+ [cytosol] + H+ [cytosol] + Phosphate [cytosol]
   Genes: NDLJNA_03342
   Rhea 32779, 32780; MetaNetX MNXR96862

105. Copper transport via ABC system, EC 3.6.3.4
   ATP [cytosol] + Copper [extracellular space] + H2O [cytosol] -> ADP [cytosol] + Copper [cytosol] + H+ [cytosol] + Phosphate [cytosol]
   Genes: NDLJNA_03116
   Rhea 10376, 10377; MetaNetX MNXR96952

106. Copper export via ATPase, EC 3.6.3.4
   ATP [cytosol] + Copper [cytosol] + H2O [cytosol] -> ADP [cytosol] + Copper [extracellular space] + H+ [cytosol] + Phosphate [cytosol]
   Genes: NDLJNA_00645 or NDLJNA_03116
   Rhea 10376, 10377; MetaNetX MNXR96950

107. Nickel transport via ABC system, EC 3.6.3.24
   ATP [cytosol] + H2O [cytosol] + Nickel [extracellular space] -> ADP [cytosol] + H+ [cytosol] + Nickel [cytosol] + Phosphate [cytosol]
   Genes: NDLJNA_00513 and NDLJNA_01241
   Rhea 15557, 15558; MetaNetX MNXR101959

108. Nickel transport in/out via permease(noH+)
   Nickel [cytosol] <-> Nickel [extracellular space]
   Genes: NDLJNA_00393 or NDLJNA_00513
   Rhea 29831, 29832; MetaNetX MNXR101958

109. D-ribose transport via ABC system, EC 3.6.3.17
   ATP [cytosol] + H2O [cytosol] + D-Ribose [extracellular space] -> ADP [cytosol] + H+ [cytosol] + Phosphate [cytosol] + D-Ribose [cytosol]
   Genes: NDLJNA_02047 or NDLJNA_02758 or NDLJNA_03838
   Rhea 29903, 29904; MetaNetX MNXR104034

110. D ribose transport out via ABC system
   ATP [cytosol] + H2O [cytosol] + D-Ribose [cytosol] -> ADP [cytosol] + H+ [cytosol] + Phosphate [cytosol] + D-Ribose [extracellular space]
   Genes: NDLJNA_02047
   Rhea 29903, 29904; MetaNetX MNXR104035

111. Zinc transport out via antiport
   H+ [extracellular space] + Potassium [extracellular space] + Zinc [cytosol] -> H+ [cytosol] + Potassium [cytosol] + Zinc [extracellular space]
   Genes: NDLJNA_02256
   MetaNetX MNXR105279

112. Zinc transport via ABC system, EC 3.6.3.5
   ATP [cytosol] + H2O [cytosol] + Zinc [extracellular space] -> ADP [cytosol] + H+ [cytosol] + Phosphate [cytosol] + Zinc [cytosol]
   Genes: NDLJNA_00551 or NDLJNA_01104 or NDLJNA_01403 or NDLJNA_03170
   Rhea 29795, 29796; MetaNetX MNXR105281

Boundary reactions, extracellular space, both ways: 4-Hydroxy-benzyl alcohol; Methanethiol.

Boundary reactions, cytosol, both ways: Phenylethyl alcohol.

Boundary reactions, extracellular space, leaves the system: N Ribosylnicotinamide; Folate.